Organism: Escherichia coli ED1a
Category: Metabolite Pathway / Metabolic
Propagated by homology from SMP0001017

Summary
Phospholipids are membrane components in E. coli. The major phospholipids of E. coli are phosphatidylethanolamine, phosphatidylglycerol, and cardiolipin. All phospholipids contain sn-glycerol-3-phosphate esterified with fatty acids at the sn-1 and sn-2 positions. The reaction starts from a glycerone phosphate (dihydroxyacetone phosphate) produced in glycolysis. The glycerone phosphate is transformed into an sn-glycerol 3-phosphate (glycerol 3 phosphate) by NADPH-driven glycerol-3-phosphate dehydrogenase. sn-Glycerol 3-phosphate is transformed to a 1-acyl-sn-glycerol 3-phosphate (lysophosphatidic acid). This can be achieved by an sn-glycerol-3-phosphate acyltransferase that interacts either with a long-chain acyl-CoA or with an acyl-[acp]. The 1-acyl-sn-glycerol 3-phosphate is transformed into a 1,2-diacyl-sn-glycerol 3-phosphate (phosphatidic acid) through a 1-acylglycerol-3-phosphate O-acyltransferase. This compound is then converted into a CPD-diacylglycerol through a CTP phosphatidate cytididyltransferase. CPD-diacylglycerol can be transformed either into an L-1-phosphatidylserine or an L-1-phosphatidylglycerol-phosphate through a phosphatidylserine synthase or a phosphatidylglycerophosphate synthase, respectively. The L-1-phosphatidylserine transforms into L-1-phosphatidylethanolamine through a phosphatidylserine decarboxylase. On the other hand, L-1-phosphatidylglycerol-phosphate gets transformed into an L-1-phosphatidyl-glycerol through a phosphatidylglycerophosphatase. These 2 products combine to produce a cardiolipin and an ethanolamine. The L-1 phosphatidyl-glycerol can also interact with cardiolipin synthase resulting in a glycerol and a cardiolipin.

References
PMID 8041620, PMID 9278503, PMID 16738553, PMID 10074094, PMID 6251087, PMID 6997313, PMID 1557036, PMID 2995358, PMID 2002065, PMID 9205837, PMID 3042771, PMID 7610040, PMID 2846511, PMID 8940025, PMID 9097039

Pathway: Phospholipid Biosynthesis (SMP0464885)